A KEGG organism pathway
Organism: Serratia marcescens SM39 (Prokaryotes > Bacteria > Enterobacteria > Serratia) (part 3 of 3)
Derived from the reference map by orthology, which does not show that the pathway is active here.

Further reactions
* N-Acetyl-L-glutamate 5-semialdehyde <=> N-Acetyl-L-glutamate 5-phosphate. N-Acetyl-L-glutamate 5-semialdehyde + Orthophosphate + NADP+ <=> N-Acetyl-L-glutamate 5-phosphate + NADPH + H+ (R03443, EC 1.2.1.38). Catalysed by N-acetyl-gamma-glutamyl-phosphate reductase: argC (SM39_4642).
* L-Ornithine <=> Putrescine. L-Ornithine <=> Putrescine + CO2 (R00670, EC 4.1.1.17). Catalysed by ornithine decarboxylase: speC (SM39_3636), speF (SM39_4793).
* S-Adenosylmethioninamine + Putrescine <=> Spermidine. S-Adenosylmethioninamine + Putrescine <=> 5'-Methylthioadenosine + Spermidine (R01920, EC 2.5.1.16). Catalysed by spermidine synthase: speE (SM39_3599).
* sn-Glycerol 3-phosphate <=> Glycerone phosphate. sn-Glycerol 3-phosphate + NAD+ <=> Glycerone phosphate + NADH + H+ (R00842, EC 1.1.1.94). Catalysed by glycerol-3-phosphate dehydrogenase (NAD(P)+): gpsA (SM39_4566).
* sn-Glycerol 3-phosphate <=> Glycerone phosphate. sn-Glycerol 3-phosphate + NADP+ <=> Glycerone phosphate + NADPH + H+ (R00844, EC 1.1.1.94). Catalysed by glycerol-3-phosphate dehydrogenase (NAD(P)+): gpsA.
* sn-Glycerol 3-phosphate <=> Glycerone phosphate. sn-Glycerol 3-phosphate + FAD <=> Glycerone phosphate + FADH2 (R00848, EC 1.1.5.3). Catalysed by glycerol-3-phosphate dehydrogenase: glpD (SM39_4099), glpA (SM39_4301); glycerol-3-phosphate dehydrogenase subunit B: glpB (SM39_4300); glycerol-3-phosphate dehydrogenase subunit C: glpC (SM39_4299).
* sn-Glycerol 3-phosphate <=> 1-Acyl-sn-glycerol 3-phosphate. sn-Glycerol 3-phosphate + Acyl-CoA <=> 1-Acyl-sn-glycerol 3-phosphate + CoA (R00851, EC 2.3.1.15). Catalysed by glycerol-3-phosphate O-acyltransferase: plsB (SM39_3915).
* sn-Glycerol 3-phosphate <=> 1-Acyl-sn-glycerol 3-phosphate. Acyl phosphate + sn-Glycerol 3-phosphate <=> 1-Acyl-sn-glycerol 3-phosphate + Orthophosphate (R12241, EC 2.3.1.275). Catalysed by acyl phosphate:glycerol-3-phosphate acyltransferase: SM39_3724.
* D-Ribulose 5-phosphate <=> D-Xylulose 5-phosphate (R01529, EC 5.1.3.1). Catalysed by ribulose-phosphate 3-epimerase: rpe (SM39_4052).
* 2-Polyprenyl-6-methoxyphenol <=> 2-Polyprenyl-6-methoxy-1,4-benzoquinone. 2-Polyprenyl-6-methoxyphenol + Oxygen <=> 2-Polyprenyl-6-methoxy-1,4-benzoquinone + H2O (R08773, EC 1.14.13.-). Catalysed by 2-octaprenyl-6-methoxyphenol hydroxylase: ubiH.
* 2-Polyprenyl-6-methoxy-1,4-benzoquinone <=> 2-Polyprenyl-3-methyl-6-methoxy-1,4-benzoquinone. 2-Polyprenyl-6-methoxy-1,4-benzoquinone + S-Adenosyl-L-methionine <=> 2-Polyprenyl-3-methyl-6-methoxy-1,4-benzoquinone + S-Adenosyl-L-homocysteine (R08774). Catalysed by demethylmenaquinone methyltransferase / 2-methoxy-6-polyprenyl-1,4-benzoquinol methylase: ubiE.
* 2-Polyprenyl-3-methyl-6-methoxy-1,4-benzoquinone <=> 2-Polyprenyl-3-methyl-5-hydroxy-6-methoxy-1,4-benzoquinone. 2-Polyprenyl-3-methyl-6-methoxy-1,4-benzoquinone + Reduced acceptor + Oxygen <=> 2-Polyprenyl-3-methyl-5-hydroxy-6-methoxy-1,4-benzoquinone + Acceptor + H2O (R08775, EC 1.14.13.-). Catalysed by 3-demethoxyubiquinol 3-hydroxylase: ubiF.
* D-Fructose 6-phosphate <=> D-Fructose 1,6-bisphosphate. ATP + D-Fructose 6-phosphate <=> ADP + D-Fructose 1,6-bisphosphate (R00756, EC 2.7.1.11). Catalysed by 6-phosphofructokinase 1: pfkA (SM39_4615).
* D-Fructose 1,6-bisphosphate <=> Glycerone phosphate + D-Glyceraldehyde 3-phosphate (R01068, EC 4.1.2.13). Catalysed by fructose-bisphosphate aldolase, class II: fbaA (SM39_3533); fructose-bisphosphate aldolase, class I: fbaB (SM39_3173).
* D-Glyceraldehyde 3-phosphate <=> Glycerone phosphate (R01015, EC 5.3.1.1). Catalysed by triosephosphate isomerase (TIM): tpiA (SM39_4617).
* D-Glyceraldehyde 3-phosphate <=> 3-Phospho-D-glyceroyl phosphate. D-Glyceraldehyde 3-phosphate + Orthophosphate + NAD+ <=> 3-Phospho-D-glyceroyl phosphate + NADH + H+ (R01061, EC 1.2.1.12). Catalysed by glyceraldehyde 3-phosphate dehydrogenase (phosphorylating): gapA (SM39_2201), SM39_2617.
* D-Glyceraldehyde 3-phosphate + D-Fructose 6-phosphate <=> D-Erythrose 4-phosphate + D-Xylulose 5-phosphate. D-Fructose 6-phosphate + D-Glyceraldehyde 3-phosphate <=> D-Erythrose 4-phosphate + D-Xylulose 5-phosphate (R01067, EC 2.2.1.1). Catalysed by transketolase: SM39_2099, SM39_2100, SM39_2914, SM39_2915, tktB (SM39_3094), tktA (SM39_3546).
* D-Glyceraldehyde 3-phosphate + Sedoheptulose 7-phosphate <=> D-Xylulose 5-phosphate + D-Ribose 5-phosphate. Sedoheptulose 7-phosphate + D-Glyceraldehyde 3-phosphate <=> D-Ribose 5-phosphate + D-Xylulose 5-phosphate (R01641, EC 2.2.1.1). Catalysed by transketolase: SM39_2099, SM39_2100, SM39_2914, SM39_2915, tktB, tktA.
* D-Ribose 5-phosphate <=> 5-Phospho-alpha-D-ribose 1-diphosphate. ATP + D-Ribose 5-phosphate <=> AMP + 5-Phospho-alpha-D-ribose 1-diphosphate (R01049, EC 2.7.6.1). Catalysed by ribose-phosphate pyrophosphokinase: prsA (SM39_1463).
* D-Ribose 5-phosphate <=> D-Ribulose 5-phosphate (R01056, EC 5.3.1.6). Catalysed by ribose 5-phosphate isomerase A: rpiA (SM39_3522).
* D-Glyceraldehyde 3-phosphate + Sedoheptulose 7-phosphate <=> D-Erythrose 4-phosphate + D-Fructose 6-phosphate. Sedoheptulose 7-phosphate + D-Glyceraldehyde 3-phosphate <=> D-Erythrose 4-phosphate + D-Fructose 6-phosphate (R08575, EC 2.2.1.2). Catalysed by transaldolase: talB (SM39_0007), talA (SM39_3093).
* D-Fructose 6-phosphate <=> D-Fructose 1,6-bisphosphate. D-Fructose 1,6-bisphosphate + H2O <=> D-Fructose 6-phosphate + Orthophosphate (R00762, EC 3.1.3.11). Catalysed by fructose-1,6-bisphosphatase II: glpX (SM39_4623); fructose-1,6-bisphosphatase I: fbp (SM39_4746).
* 2-Oxoadipate <=> Glutaryl-CoA. 2-Oxoadipate + CoA + NAD+ <=> Glutaryl-CoA + CO2 + NADH + H+ (R01933, EC 1.2.1.-). Catalysed by dihydrolipoyl dehydrogenase: lpdA, SM39_4647; 2-oxoglutarate dehydrogenase E2 component (dihydrolipoamide succinyltransferase): sucB.
* Indole <=> L-Tryptophan. L-Serine + Indole <=> L-Tryptophan + H2O (R00674, EC 4.2.1.20). Catalysed by tryptophan synthase alpha chain: trpA; tryptophan synthase beta chain: trpB.
* S-Adenosyl-L-methionine <=> S-Adenosylmethioninamine. S-Adenosyl-L-methionine + H+ <=> S-Adenosylmethioninamine + CO2 (R00178, EC 4.1.1.50). Catalysed by S-adenosylmethionine decarboxylase: speD (SM39_3600).
* Shikimate <=> 3-Dehydroshikimate. Shikimate + PQQ <=> 3-Dehydroshikimate + PQQH2 (R02415, EC 1.1.5.8). Catalysed by quinate dehydrogenase (quinone): SM39_2615.
* Urea <=> Urea-1-carboxylate. ATP + Urea + HCO3- <=> ADP + Orthophosphate + Urea-1-carboxylate (R00774, EC 6.3.4.6). Catalysed by urea/guanidine carboxylase: SM39_0852.
* Urea-1-carboxylate <=> CO2. Urea-1-carboxylate + H2O <=> 2 CO2 + 2 Ammonia (R00005, EC 3.5.1.54). Catalysed by allophanate hydrolase: SM39_0851.
* L-Arginine <=> Agmatine. L-Arginine <=> Agmatine + CO2 (R00566, EC 4.1.1.19). Catalysed by arginine decarboxylase: speA (SM39_3566).
* Agmatine <=> Putrescine. Agmatine + H2O <=> Putrescine + Urea (R01157, EC 3.5.3.11). Catalysed by agmatinase: speB (SM39_3565).
* Agmatine <=> N-Carbamoylputrescine. Agmatine + H2O <=> N-Carbamoylputrescine + Ammonia (R01416, EC 3.5.3.12). Catalysed by agmatine deiminase: SM39_1924.
* Prephenate <=> 3-(4-Hydroxyphenyl)pyruvate. Prephenate + NAD+ <=> 3-(4-Hydroxyphenyl)pyruvate + CO2 + NADH + H+ (R01728, EC 1.3.1.12). Catalysed by chorismate mutase / prephenate dehydrogenase: tyrA.
* Isocitrate <=> Oxalosuccinate. Isocitrate + NADP+ <=> Oxalosuccinate + NADPH + H+ (R01899, EC 1.1.1.42). Catalysed by isocitrate dehydrogenase: icdA (SM39_1506).
* Oxalosuccinate <=> 2-Oxoglutarate. Oxalosuccinate <=> 2-Oxoglutarate + CO2 (R00268, EC 1.1.1.42). Catalysed by isocitrate dehydrogenase: icdA.
* (S)-Malate <=> Oxaloacetate. (S)-Malate + Quinone <=> Oxaloacetate + Hydroquinone (R00361, EC 1.1.5.4). Catalysed by malate dehydrogenase (quinone): mqo (SM39_0967).
* (S)-Malate <=> Fumarate. (S)-Malate <=> Fumarate + H2O (R01082, EC 4.2.1.2). Catalysed by fumarate hydratase, class I: fumA (SM39_3615); fumarate hydratase, class II: fumC (SM39_1728).
* D-Glucose 1-phosphate <=> alpha-D-Glucose 6-phosphate (R00959, EC 5.4.2.2). Catalysed by phosphoglucomutase: pgm (SM39_0656).
* alpha-D-Glucose 6-phosphate <=> beta-D-Glucose 6-phosphate (R02739, EC 5.1.3.15, 5.3.1.9). Catalysed by glucose-6-phosphate 1-epimerase: SM39_2202; glucose-6-phosphate isomerase: pgi (SM39_3931).
* beta-D-Glucose 6-phosphate <=> D-Glucono-1,5-lactone 6-phosphate. beta-D-Glucose 6-phosphate + NADP+ <=> D-Glucono-1,5-lactone 6-phosphate + NADPH + H+ (R02736, EC 1.1.1.363, 1.1.1.49). Catalysed by glucose-6-phosphate 1-dehydrogenase: zwf (SM39_2240).
* D-Glucono-1,5-lactone 6-phosphate <=> 6-Phospho-D-gluconate. D-Glucono-1,5-lactone 6-phosphate + H2O <=> 6-Phospho-D-gluconate (R02035, EC 3.1.1.31). Catalysed by 6-phosphogluconolactonase: pgl (SM39_0725), SM39_3833.
* 6-Phospho-D-gluconate <=> D-Ribulose 5-phosphate. 6-Phospho-D-gluconate + NADP+ <=> D-Ribulose 5-phosphate + CO2 + NADPH + H+ (R01528, EC 1.1.1.44). Catalysed by 6-phosphogluconate dehydrogenase: gnd (SM39_1046).
* 6-Phospho-D-gluconate <=> D-Ribulose 5-phosphate. 6-Phospho-D-gluconate + NAD+ <=> D-Ribulose 5-phosphate + CO2 + NADH + H+ (R10221, EC 1.1.1.343). Catalysed by 6-phosphogluconate dehydrogenase: gnd.
* beta-D-Glucose 6-phosphate <=> D-Glucono-1,5-lactone 6-phosphate. beta-D-Glucose 6-phosphate + NAD+ <=> D-Glucono-1,5-lactone 6-phosphate + NADH + H+ (R10907, EC 1.1.1.363). Catalysed by glucose-6-phosphate 1-dehydrogenase: zwf.
* alpha-D-Glucose 6-phosphate <=> beta-D-Fructose 6-phosphate (R02740, EC 5.3.1.9). Catalysed by glucose-6-phosphate isomerase: pgi.
* alpha-D-Glucose 6-phosphate <=> D-Fructose 6-phosphate (R13199, EC 5.3.1.9). Catalysed by glucose-6-phosphate isomerase: pgi.
* D-Glucose 1-phosphate <=> D-Glucose 6-phosphate (R08639, EC 5.4.2.2). Catalysed by phosphoglucomutase: pgm.
* D-Glucose 6-phosphate <=> D-Glucose. ATP + D-Glucose <=> ADP + D-Glucose 6-phosphate (R00299, EC 2.7.1.2). Catalysed by glucokinase: glk (SM39_3018).
* D-Gluconic acid <=> 6-Phospho-D-gluconate. ATP + D-Gluconic acid <=> ADP + 6-Phospho-D-gluconate (R01737, EC 2.7.1.12). Catalysed by gluconokinase: gntK (SM39_3947), idnK (SM39_4107).
* D-Glucose <=> D-Glucono-1,5-lactone. D-Glucose + Ubiquinone <=> D-Glucono-1,5-lactone + Ubiquinol (R06620, EC 1.1.5.2). Catalysed by quinoprotein glucose dehydrogenase: gcd (SM39_2583).
* D-Glucose 6-phosphate <=> D-Fructose 6-phosphate (R00771, EC 5.3.1.9). Catalysed by glucose-6-phosphate isomerase: pgi.
* 1D-myo-Inositol 3-phosphate <=> myo-Inositol. 1D-myo-Inositol 3-phosphate + H2O <=> myo-Inositol + Orthophosphate (R01187, EC 3.1.3.25). Catalysed by myo-inositol-1(or 4)-monophosphatase: SM39_1959, suhB (SM39_3231).
* myo-Inositol <=> 2,4,6/3,5-Pentahydroxycyclohexanone. myo-Inositol + NAD+ <=> 2,4,6/3,5-Pentahydroxycyclohexanone + NADH + H+ (R01183, EC 1.1.1.18). Catalysed by myo-inositol 2-dehydrogenase / D-chiro-inositol 1-dehydrogenase: iolG (SM39_4126).
* Starch <=> D-Glucose 1-phosphate. Starch + Orthophosphate <=> Amylose + D-Glucose 1-phosphate (R02111, EC 2.4.1.1). Catalysed by glycogen phosphorylase: malP (SM39_4086), glgP (SM39_4100); 4-alpha-glucanotransferase: malQ (SM39_4085).
* Starch <=> Maltose + Dextrin. Starch <=> Dextrin + Maltose (R02112, EC 3.2.1.1). Catalysed by alpha-amylase: amyA (SM39_0826), malS (SM39_4430).
* Maltodextrin <=> Maltose. Maltodextrin + H2O <=> Maltose (R11262, EC 3.2.1.1). Catalysed by alpha-amylase: amyA, malS.
* L-Homoserine <=> O-Succinyl-L-homoserine. Succinyl-CoA + L-Homoserine <=> CoA + O-Succinyl-L-homoserine (R01777, EC 2.3.1.46). Catalysed by homoserine O-succinyltransferase/O-acetyltransferase: metA (SM39_3954).
* O-Succinyl-L-homoserine <=> Succinate + L-Cystathionine. O-Succinyl-L-homoserine + L-Cysteine <=> L-Cystathionine + Succinate (R03260, EC 2.5.1.48). Catalysed by cystathionine gamma-synthase: metB (SM39_4637).
* Succinate <=> Succinyl-CoA. ATP + Succinate + CoA <=> ADP + Orthophosphate + Succinyl-CoA (R00405, EC 6.2.1.5). Catalysed by succinyl-CoA synthetase alpha subunit: sucD (SM39_0685); succinyl-CoA synthetase beta subunit: sucC (SM39_0684).
* Succinate <=> Fumarate. Quinone + Succinate <=> Hydroquinone + Fumarate (R02164, EC 1.3.5.1). Catalysed by succinate dehydrogenase flavoprotein subunit: sdhA (SM39_0680); succinate dehydrogenase iron-sulfur subunit: sdhB (SM39_0681); succinate dehydrogenase cytochrome b subunit: sdhC (SM39_0678); succinate dehydrogenase membrane anchor subunit: sdhD (SM39_0679); succinate dehydrogenase flavoprotein subunit: frdA (SM39_4698); succinate dehydrogenase iron-sulfur subunit: frdB (SM39_4697); succinate dehydrogenase subunit C: frdC (SM39_4696); succinate dehydrogenase subunit D: frdD (SM39_4695).
* L-Threonine <=> Glycine. L-Threonine <=> Glycine + Acetaldehyde (R00751, EC 4.1.2.48). Catalysed by threonine aldolase: ltaE (SM39_1127).
* L-Threonine <=> 2-Oxobutanoate. L-Threonine <=> 2-Oxobutanoate + Ammonia (R00996, EC 4.3.1.19). Catalysed by threonine dehydratase: ilvA, SM39_4440.
* Fe-coproporphyrin III <=> Coproporphyrin III. Fe-coproporphyrin III + 2 H+ <=> Coproporphyrin III + Fe2+ (R11329, EC 4.99.1.9). Catalysed by protoporphyrin/coproporphyrin ferrochelatase: hemH.
* Aminofructose 6-phosphate <=> Iminoerythrose 4-phosphate. Aminofructose 6-phosphate + D-Ribose 5-phosphate <=> Iminoerythrose 4-phosphate + Sedoheptulose 7-phosphate (R06590, EC 2.2.1.1). Catalysed by transketolase: SM39_2099, SM39_2100, SM39_2914, SM39_2915, tktB, tktA.
* AMP <=> ADP. ATP + AMP <=> 2 ADP (R00127, EC 2.7.4.3). Catalysed by adenylate kinase: adk (SM39_0460).
* IMP <=> 1-(5'-Phosphoribosyl)-5-formamido-4-imidazolecarboxamide. IMP + H2O <=> 1-(5'-Phosphoribosyl)-5-formamido-4-imidazolecarboxamide (R01127, EC 3.5.4.10). Catalysed by phosphoribosylaminoimidazolecarboxamide formyltransferase / IMP cyclohydrolase: purH (SM39_4208).
* IMP <=> Xanthosine 5'-phosphate. IMP + NAD+ + H2O <=> Xanthosine 5'-phosphate + NADH + H+ (R01130, EC 1.1.1.205). Catalysed by IMP dehydrogenase: guaB (SM39_3201).
* Xanthosine 5'-phosphate <=> Xanthine. Xanthosine 5'-phosphate + Diphosphate <=> Xanthine + 5-Phospho-alpha-D-ribose 1-diphosphate (R02142, EC 2.4.2.22, 2.4.2.8). Catalysed by hypoxanthine phosphoribosyltransferase: hpt (SM39_3596); xanthine phosphoribosyltransferase: gpt (SM39_0269).
* Xanthosine 5'-phosphate <=> Xanthosine. Xanthosine 5'-phosphate + H2O <=> Xanthosine + Orthophosphate (R02719, EC 3.1.3.5). Catalysed by 5'-nucleotidase: nagD (SM39_0642); 5'/3'-nucleotidase: surE (SM39_0141); 5'-nucleotidase / UDP-sugar diphosphatase: ushA (SM39_0468).
* Xanthosine <=> Xanthine. Xanthosine + Orthophosphate <=> Xanthine + alpha-D-Ribose 1-phosphate (R02297, EC 2.4.2.1). Catalysed by purine-nucleoside phosphorylase: xapA (SM39_3690); purine-nucleoside phosphorylase: deoD (SM39_5001); purine/pyrimidine-nucleoside phosphorylase: SM39_0350.
* L-Asparagine <=> L-Aspartate. ATP + L-Aspartate + Ammonia <=> AMP + Diphosphate + L-Asparagine (R00483, EC 6.3.1.1). Catalysed by aspartate--ammonia ligase: asnA (SM39_4485).
* L-Asparagine <=> L-Aspartate. L-Asparagine + H2O <=> L-Aspartate + Ammonia (R00485, EC 3.5.1.1). Catalysed by L-asparaginase: ansB (SM39_1159), ansA (SM39_2196); L-asparaginase / beta-aspartyl-peptidase: iaaA (SM39_0983).
* Sulfate <=> Adenylyl sulfate. ATP + Sulfate <=> Diphosphate + Adenylyl sulfate (R00529, EC 2.7.7.4). Catalysed by sulfate adenylyltransferase subunit 1: cysN (SM39_0130); sulfate adenylyltransferase subunit 2: cysD (SM39_0129).
* L-Asparagine <=> L-Aspartate. ATP + L-Aspartate + L-Glutamine + H2O <=> AMP + Diphosphate + L-Asparagine + L-Glutamate (R00578, EC 6.3.5.4). Catalysed by asparagine synthase (glutamine-hydrolysing): asnB (SM39_0640).
* N-Acetylornithine <=> L-Ornithine. N-Acetylornithine + H2O <=> Acetate + L-Ornithine (R00669, EC 3.5.1.16). Catalysed by acetylornithine deacetylase: argE (SM39_4641).
* Ethanol <=> Acetaldehyde. Ethanol + NADP+ <=> Acetaldehyde + NADPH + H+ (R00746, EC 1.1.1.2). Catalysed by alcohol dehydrogenase (NADP+): SM39_3897.
* Ethanol <=> Acetaldehyde. Ethanol + NAD+ <=> Acetaldehyde + NADH + H+ (R00754, EC 1.1.1.1). Catalysed by S-(hydroxymethyl)glutathione dehydrogenase / alcohol dehydrogenase: SM39_0991; acetaldehyde dehydrogenase / alcohol dehydrogenase: adhE (SM39_2176); alcohol dehydrogenase, propanol-preferring: adhP (SM39_1838).
* 5-Phosphoribosylamine <=> 5-Phospho-alpha-D-ribose 1-diphosphate. 5-Phosphoribosylamine + Diphosphate + L-Glutamate <=> L-Glutamine + 5-Phospho-alpha-D-ribose 1-diphosphate + H2O (R01072, EC 2.4.2.14). Catalysed by amidophosphoribosyltransferase: purF (SM39_2931).
* L-Leucine <=> 4-Methyl-2-oxopentanoate. L-Leucine + 2-Oxoglutarate <=> 4-Methyl-2-oxopentanoate + L-Glutamate (R01090, EC 2.6.1.42). Catalysed by branched-chain amino acid aminotransferase: ilvE.
* Butanoyl-CoA <=> Crotonoyl-CoA. Butanoyl-CoA + NAD+ <=> Crotonoyl-CoA + NADH + H+ (R01171, EC 1.3.1.44). Catalysed by enoyl-[acyl-carrier protein] reductase / trans-2-enoyl-CoA reductase (NAD+): SM39_1424.
* Phenyllactate <=> Phenylpyruvate. Phenyllactate + NAD+ <=> Phenylpyruvate + NADH + H+ (R01370, EC 1.1.1.237). Catalysed by hydroxycarboxylate dehydrogenase B: SM39_1490.
* Phenyllactate <=> Phenylpyruvate. Phenyllactate + NADP+ <=> Phenylpyruvate + NADPH + H+ (R01371, EC 1.1.1.237). Catalysed by hydroxycarboxylate dehydrogenase B: SM39_1490.
* alpha-D-Glucose <=> beta-D-Glucose (R01602, EC 5.1.3.3). Catalysed by aldose 1-epimerase: galM (SM39_0708).
* beta-D-Glucose <=> beta-D-Glucose 6-phosphate. ATP + beta-D-Glucose <=> ADP + beta-D-Glucose 6-phosphate (R01600, EC 2.7.1.2). Catalysed by glucokinase: glk.
* Apo-[acyl-carrier protein] <=> Acyl-carrier protein. CoA + Apo-[acyl-carrier protein] <=> Adenosine 3',5'-bisphosphate + Acyl-carrier protein (R01625, EC 2.7.8.7). Catalysed by holo-[acyl-carrier protein] synthase: acpS (SM39_3263); enterobactin synthetase component D / holo-[acyl-carrier protein] synthase: pswP.
* alpha-D-Glucose <=> alpha-D-Glucose 6-phosphate. ATP + alpha-D-Glucose <=> ADP + alpha-D-Glucose 6-phosphate (R01786, EC 2.7.1.2). Catalysed by glucokinase: glk.
* (S)-3-Hydroxybutanoyl-CoA <=> Acetoacetyl-CoA. (S)-3-Hydroxybutanoyl-CoA + NAD+ <=> Acetoacetyl-CoA + NADH + H+ (R01975, EC 1.1.1.35). Catalysed by 3-hydroxyacyl-CoA dehydrogenase / enoyl-CoA hydratase / 3-hydroxybutyryl-CoA epimerase: fadJ (SM39_2975); 3-hydroxyacyl-CoA dehydrogenase / enoyl-CoA hydratase / 3-hydroxybutyryl-CoA epimerase / enoyl-CoA isomerase: fadB (SM39_4246).
* N-Acetylornithine <=> N-Acetyl-L-glutamate 5-semialdehyde. N-Acetylornithine + 2-Oxoglutarate <=> N-Acetyl-L-glutamate 5-semialdehyde + L-Glutamate (R02283, EC 2.6.1.11). Catalysed by acetylornithine/N-succinyldiaminopimelate aminotransferase: argD (SM39_4030).
* Prunasin <=> Mandelonitrile. Prunasin + H2O <=> Mandelonitrile + D-Glucose (R02558, EC 3.2.1.21). Catalysed by beta-glucosidase: bglX.
* Prunasin <=> Amygdalin. Prunasin + D-Glucose <=> Amygdalin + H2O (R02985, EC 3.2.1.21). Catalysed by beta-glucosidase: bglX.
* (S)-3-Hydroxybutanoyl-CoA <=> Crotonoyl-CoA. (S)-3-Hydroxybutanoyl-CoA <=> Crotonoyl-CoA + H2O (R03026, EC 4.2.1.17). Catalysed by enoyl-CoA hydratase: paaF (SM39_2559); 3-hydroxyacyl-CoA dehydrogenase / enoyl-CoA hydratase / 3-hydroxybutyryl-CoA epimerase: fadJ; 3-hydroxyacyl-CoA dehydrogenase / enoyl-CoA hydratase / 3-hydroxybutyryl-CoA epimerase / enoyl-CoA isomerase: fadB.
* (R)-3-(4-Hydroxyphenyl)lactate <=> 3-(4-Hydroxyphenyl)pyruvate. (R)-3-(4-Hydroxyphenyl)lactate + NAD+ <=> 3-(4-Hydroxyphenyl)pyruvate + NADH + H+ (R03337, EC 1.1.1.237). Catalysed by hydroxycarboxylate dehydrogenase B: SM39_1490.
* (R)-3-(4-Hydroxyphenyl)lactate <=> 3-(4-Hydroxyphenyl)pyruvate. (R)-3-(4-Hydroxyphenyl)lactate + NADP+ <=> 3-(4-Hydroxyphenyl)pyruvate + NADPH + H+ (R03339, EC 1.1.1.237). Catalysed by hydroxycarboxylate dehydrogenase B: SM39_1490.
* (S,S)-Butane-2,3-diol <=> (S)-Acetoin. (S,S)-Butane-2,3-diol + NAD+ <=> (S)-Acetoin + NADH + H+ (R03707, EC 1.1.1.76). Catalysed by meso-butanediol dehydrogenase / (S,S)-butanediol dehydrogenase / diacetyl reductase: SM39_1526.
* 5-Phosphoribosylamine <=> 5'-Phosphoribosylglycinamide. ATP + 5-Phosphoribosylamine + Glycine <=> ADP + Orthophosphate + 5'-Phosphoribosylglycinamide (R04144, EC 6.3.4.13). Catalysed by phosphoribosylamine---glycine ligase: purD (SM39_4209).
* 5'-Phosphoribosylglycinamide <=> 5'-Phosphoribosyl-N-formylglycinamide. 10-Formyltetrahydrofolate + 5'-Phosphoribosylglycinamide <=> Tetrahydrofolate + 5'-Phosphoribosyl-N-formylglycinamide (R04325, EC 2.1.2.2). Catalysed by phosphoribosylglycinamide formyltransferase 1: purN (SM39_3137).
* 5'-Phosphoribosyl-N-formylglycinamide <=> 2-(Formamido)-N1-(5'-phosphoribosyl)acetamidine. ATP + 5'-Phosphoribosyl-N-formylglycinamide + L-Glutamine + H2O <=> ADP + Orthophosphate + 2-(Formamido)-N1-(5'-phosphoribosyl)acetamidine + L-Glutamate (R04463, EC 6.3.5.3). Catalysed by phosphoribosylformylglycinamidine synthase: purL (SM39_3254).
* 2-(Formamido)-N1-(5'-phosphoribosyl)acetamidine <=> Aminoimidazole ribotide. ATP + 2-(Formamido)-N1-(5'-phosphoribosyl)acetamidine <=> ADP + Orthophosphate + Aminoimidazole ribotide (R04208, EC 6.3.3.1). Catalysed by phosphoribosylformylglycinamidine cyclo-ligase: purM (SM39_3136).
* Aminoimidazole ribotide <=> 5-Carboxyamino-1-(5-phospho-D-ribosyl)imidazole. ATP + Aminoimidazole ribotide + HCO3- <=> ADP + Orthophosphate + 5-Carboxyamino-1-(5-phospho-D-ribosyl)imidazole (R07404, EC 6.3.4.18). Catalysed by 5-(carboxyamino)imidazole ribonucleotide synthase: purK (SM39_0508).
* 5-Carboxyamino-1-(5-phospho-D-ribosyl)imidazole <=> 1-(5-Phospho-D-ribosyl)-5-amino-4-imidazolecarboxylate (R07405, EC 5.4.99.18). Catalysed by 5-(carboxyamino)imidazole ribonucleotide mutase: purE (SM39_0509).
* 1-(5-Phospho-D-ribosyl)-5-amino-4-imidazolecarboxylate <=> 1-(5'-Phosphoribosyl)-5-amino-4-(N-succinocarboxamide)-imidazole. ATP + 1-(5-Phospho-D-ribosyl)-5-amino-4-imidazolecarboxylate + L-Aspartate <=> ADP + Orthophosphate + 1-(5'-Phosphoribosyl)-5-amino-4-(N-succinocarboxamide)-imidazole (R04591, EC 6.3.2.6). Catalysed by phosphoribosylaminoimidazole-succinocarboxamide synthase: purC (SM39_3110).
* 1-(5'-Phosphoribosyl)-5-amino-4-(N-succinocarboxamide)-imidazole <=> 1-(5'-Phosphoribosyl)-5-amino-4-imidazolecarboxamide. 1-(5'-Phosphoribosyl)-5-amino-4-(N-succinocarboxamide)-imidazole <=> Fumarate + 1-(5'-Phosphoribosyl)-5-amino-4-imidazolecarboxamide (R04559, EC 4.3.2.2). Catalysed by adenylosuccinate lyase: purB (SM39_1499).
* 1-(5'-Phosphoribosyl)-5-amino-4-imidazolecarboxamide <=> 1-(5'-Phosphoribosyl)-5-formamido-4-imidazolecarboxamide. 10-Formyltetrahydrofolate + 1-(5'-Phosphoribosyl)-5-amino-4-imidazolecarboxamide <=> Tetrahydrofolate + 1-(5'-Phosphoribosyl)-5-formamido-4-imidazolecarboxamide (R04560, EC 2.1.2.3). Catalysed by phosphoribosylaminoimidazolecarboxamide formyltransferase / IMP cyclohydrolase: purH.
* 5'-Phosphoribosylglycinamide <=> 5'-Phosphoribosyl-N-formylglycinamide. Formate + ATP + 5'-Phosphoribosylglycinamide <=> ADP + Orthophosphate + 5'-Phosphoribosyl-N-formylglycinamide (R06974, EC 6.3.1.21). Catalysed by phosphoribosylglycinamide formyltransferase 2: purT (SM39_2283).
* (2S,3S)-3-Hydroxy-2-methylbutanoyl-CoA <=> 2-Methylacetoacetyl-CoA. (2S,3S)-3-Hydroxy-2-methylbutanoyl-CoA + NAD+ <=> 2-Methylacetoacetyl-CoA + NADH + H+ (R04203, EC 1.1.1.35). Catalysed by 3-hydroxyacyl-CoA dehydrogenase / enoyl-CoA hydratase / 3-hydroxybutyryl-CoA epimerase: fadJ; 3-hydroxyacyl-CoA dehydrogenase / enoyl-CoA hydratase / 3-hydroxybutyryl-CoA epimerase / enoyl-CoA isomerase: fadB.
* (2S,3S)-3-Hydroxy-2-methylbutanoyl-CoA <=> 2-Methylbut-2-enoyl-CoA. (2S,3S)-3-Hydroxy-2-methylbutanoyl-CoA <=> 2-Methylbut-2-enoyl-CoA + H2O (R04204, EC 4.2.1.17). Catalysed by enoyl-CoA hydratase: paaF; 3-hydroxyacyl-CoA dehydrogenase / enoyl-CoA hydratase / 3-hydroxybutyryl-CoA epimerase: fadJ; 3-hydroxyacyl-CoA dehydrogenase / enoyl-CoA hydratase / 3-hydroxybutyryl-CoA epimerase / enoyl-CoA isomerase: fadB.
* 2-Octaprenyl-6-methoxy-1,4-benzoquinone <=> 2-Octaprenyl-3-methyl-6-methoxy-1,4-benzoquinone. 2-Octaprenyl-6-methoxy-1,4-benzoquinone + S-Adenosyl-L-methionine <=> 2-Octaprenyl-3-methyl-6-methoxy-1,4-benzoquinone + S-Adenosyl-L-homocysteine (R04990). Catalysed by demethylmenaquinone methyltransferase / 2-methoxy-6-polyprenyl-1,4-benzoquinol methylase: ubiE.
* 2-Octaprenyl-3-methyl-5-hydroxy-6-methoxy-1,4-benzoquinone <=> Ubiquinone-8. 2-Octaprenyl-3-methyl-5-hydroxy-6-methoxy-1,4-benzoquinone + S-Adenosyl-L-methionine <=> Ubiquinone-8 + S-Adenosyl-L-homocysteine (R05614, EC 2.1.1.64). Catalysed by 2-polyprenyl-6-hydroxyphenyl methylase / 3-demethylubiquinone-9 3-methyltransferase: ubiG.
* Ethanol <=> Acetaldehyde. Ethanol + Ubiquinone <=> Acetaldehyde + Ubiquinol (R09479, EC 1.1.5.5). Catalysed by alcohol dehydrogenase (quinone), cytochrome c subunit: SM39_1597.
* meso-2,3-Butanediol <=> (R)-Acetoin. meso-2,3-Butanediol + NAD+ <=> (R)-Acetoin + NADH + H+ (R10505, EC 1.1.1.-). Catalysed by meso-butanediol dehydrogenase / (S,S)-butanediol dehydrogenase / diacetyl reductase: SM39_1526.
* Links Sinigrin and Sinigrin-6-phosphate. Sinigrin + Protein N(pi)-phospho-L-histidine <=> Sinigrin-6-phosphate + Protein histidine (R13791, EC 2.7.1.-). Catalysed by beta-glucoside PTS system EIICBA component: bglF (SM39_4375).
* UDP-glucose <=> D-Glucose 1-phosphate. UTP + D-Glucose 1-phosphate <=> Diphosphate + UDP-glucose (R00289, EC 2.7.7.9). Catalysed by UTP--glucose-1-phosphate uridylyltransferase: SM39_1015, SM39_1016, SM39_1038, galU (SM39_2182).
* D-Fructose <=> D-Fructose 6-phosphate. ATP + D-Fructose <=> ADP + D-Fructose 6-phosphate (R00760, EC 2.7.1.4). Catalysed by fructokinase: mak (SM39_0352), scrK (SM39_3669).
* Sucrose <=> D-Fructose. Sucrose + H2O <=> D-Fructose + D-Glucose (R00801, EC 3.2.1.20, 3.2.1.26). Catalysed by alpha-glucosidase: malZ (SM39_0365), SM39_3203; beta-fructofuranosidase: cscA (SM39_1548), scrB (SM39_3672).
* UDP-glucose <=> alpha,alpha'-Trehalose 6-phosphate. UDP-glucose + alpha-D-Glucose 6-phosphate <=> UDP + alpha,alpha'-Trehalose 6-phosphate (R02737, EC 2.4.1.15). Catalysed by trehalose 6-phosphate synthase: SM39_4906.
* Enzyme N6-(dihydrolipoyl)lysine + NAD+ <=> Enzyme N6-(lipoyl)lysine + NADH + H+ (R07618, EC 1.8.1.4). Catalysed by dihydrolipoyl dehydrogenase: lpdA, SM39_4647.
* Sinigrin-6-phosphate + H2O <=> Allyl isothiocyanate + Sulfate + D-Glucose 6-phosphate (R13792, EC 3.2.1.86). Catalysed by 6-phospho-beta-glucosidase: bglA (SM39_0155), bglA (SM39_1935), bglB (SM39_4374), ascB (SM39_4885).

Other genes on the map
* glpE (SM39_4096): thiosulfate:cyanide sulfurtransferase [K02439; EC 2.8.1.1]
* plsX (SM39_1373): fatty acid/phospholipid synthesis protein [K03621; EC 2.3.1.274]
* pvcB (SM39_0024): pyoverdine biosynthesis protein [K22874; EC 1.14.20.9, 1.14.20.10]
* pvcA (SM39_0023): pyoverdine biosynthesis protein [K22952; EC 4.1.99.24]
* SM39_4789: putative sterol carrier protein [K24843]

This pathway is Biosynthesis of secondary metabolites - Serratia marcescens SM39.
KEGG pathway smar01110

Modules complete in this genome
* Valine/isoleucine biosynthesis, pyruvate => valine / 2-oxobutanoate => isoleucine (M00019)
* Cysteine biosynthesis, serine => cysteine (M00021)
* Shikimate pathway, phosphoenolpyruvate + erythrose-4P => chorismate (M00022)
* Tryptophan biosynthesis, chorismate => tryptophan (M00023)
* Phenylalanine biosynthesis, chorismate => phenylpyruvate => phenylalanine (M00024)
* Riboflavin biosynthesis, plants and bacteria, GTP => riboflavin/FMN/FAD (M00125)
* Histidine biosynthesis, PRPP => histidine (M00026)
* Glyoxylate cycle (M00012)
* Ubiquinone biosynthesis, prokaryotes, chorismate (+ polyprenyl-PP) => ubiquinol (M00117)
* Pantothenate biosynthesis, valine/L-aspartate => pantothenate (M00119)
* Threonine biosynthesis, aspartate => homoserine => threonine (M00018)
* Heme biosynthesis, plants and bacteria, glutamate => heme (M00121)
* Leucine biosynthesis, 2-oxoisovalerate => 2-oxoisocaproate (M00432)
* Siroheme biosynthesis, glutamyl-tRNA => siroheme (M00846)
* Ubiquinone biosynthesis, O2-independent, prokaryotes, chorismate (+ polyprenyl-PP) => ubiquinol (M00989)
